CoA synthesis in Bacillus subtilis subsp spizizenii TU B 10
Subsystem of AGORA2 Bacillus subtilis subsp spizizenii TU B 10, a genome-scale metabolic model of Bacillus subtilis subsp spizizenii TU B 10, version 2.01. It holds 10 reactions and 11 genes.

reaction | equation | compartment | EC | gene rule | PMID
ACPS1: acyl-carrier protein synthase | apoprotein + CoA → acyl carrier protein + H+ + adenosine 3,5-bismonophosphate(4-) | cytosol | 2.7.8.7 | acpS | -
MOHMT: 3-methyl-2-oxobutanoate hydroxymethyltransferase | 3-methyl-2-oxobutanoate + H2O + 5,10-Methylenetetrahydrofolate → 2-Dehydropantoate + 5,6,7,8-Tetrahydrofolate | cytosol | 2.1.2.11 | panB | -
DPRr: 2 dehydropantoate 2 reductase | 2-Dehydropantoate + H+ + NADPH ⇌ NADP+ + (R)-Pantoate | cytosol | 1.1.1.169 | ilvC or (GYO_RS30150 or GYO_RS30495) | -
PANTS: pantothenate synthase | beta-alanine + ATP + (R)-Pantoate → AMP + H+ + (R)-Pantothenate + Diphosphate | cytosol | 6.3.2.1 | panC | -
PNTK: Pantothenate Kinase | ATP + (R)-Pantothenate → D-4-Phosphopantothenate + ADP + H+ | cytosol | 2.7.1.33 | GYO_RS21980 or coaA | -
PPNCL3: Phosphopantothenate-Cysteine Ligase | D-4-Phosphopantothenate + ATP + L-cysteine → N-((R)-4-Phosphopantothenoyl)-L-cysteine + AMP + H+ + Diphosphate | cytosol | 6.3.2.-, 6.3.2.5 | coaBC | -
PPCDC: Phosphopantothenoylcysteine Decarboxylase | N-((R)-4-Phosphopantothenoyl)-L-cysteine + H+ → CO2 + Pantetheine 4-phosphate | cytosol | 4.1.1.36 | coaBC and coaBC | -
PTPAT: Phosphopantetheine Adenylyltransferase (Ec 2.7.7.3) | ATP + H+ + Pantetheine 4-phosphate → Dephospho-CoA + Diphosphate | cytosol | - | coaD | -
DPCOAK: Dephospho Coenzyme A Kinase | ATP + Dephospho-CoA → ADP + CoA + H+ | cytosol | 2.7.1.24 | coaE | -
r0671: (R)-4-Phosphopantothenate:L-Cysteine Ligase Ec:6.3.2.5 | D-4-Phosphopantothenate + CTP + L-cysteine → N-((R)-4-Phosphopantothenoyl)-L-cysteine + CMP + H+ + Diphosphate | cytosol | 6.3.2.5 | coaBC | -

Genes: acpS, coaE, ilvC, GYO_RS30150, GYO_RS30495, panB, panC, GYO_RS21980, coaA, coaBC, coaD